Cardiolipin Biosynthesis CL(18:1(9Z)/20:4(5Z,8Z,11Z,14Z)/18:1(9Z)/20:2(11Z,14Z)) (SMP0654460)

Organism: Rattus norvegicus
Category: Metabolite Pathway / Metabolic
Propagated by homology from SMP0215601

Summary:
Cardiolipin (CL) is an important component of the inner mitochondrial membrane where it constitutes about 20% of the total lipid composition. It is essential for the optimal function of numerous enzymes that are involved in mitochondrial energy metabolism (Wikipedia). Cardiolipin biosynthesis occurs mainly in the mitochondria, but there also exists an alternative synthesis route for CDP-diacylglycerol that takes place in the endoplasmic reticulum. This second route may supplement this pathway. All membrane-localized enzymes are coloured dark green in the image. First, dihydroxyacetone phosphate (or glycerone phosphate) from glycolysis is used by the cytosolic enzyme glycerol-3-phosphate dehydrogenase [NAD(+)] to synthesize sn-glycerol 3-phosphate. Second, the mitochondrial outer membrane enzyme glycerol-3-phosphate acyltransferase esterifies an acyl-group to the sn-1 position of sn-glycerol 3-phosphate to form 1-acyl-sn-glycerol 3-phosphate (lysophosphatidic acid or LPA). Third, the enzyme 1-acyl-sn-glycerol-3-phosphate acyltransferase converts LPA into phosphatidic acid (PA or 1,2-diacyl-sn-glycerol 3-phosphate) by esterifying an acyl-group to the sn-2 position of the glycerol backbone. PA is then transferred to the inner mitochondrial membrane to continue cardiolipin synthesis. Fourth, magnesium-dependent phosphatidate cytidylyltransferase catalyzes the conversion of PA into CDP-diacylglycerol. Fifth, CDP-diacylglycerol--glycerol-3-phosphate 3-phosphatidyltransferase synthesizes phosphatidylglycerophosphate (PGP). Sixth, phosphatidylglycerophosphatase and protein-tyrosine phosphatase dephosphorylates PGP to form phosphatidylglycerol (PG). Last, cardiolipin synthase catalyzes the synthesis of cardiolipin by transferring a phosphatidyl group from a second CDP-diacylglycerol to PG. It requires a divalent metal cation cofactor.

References:
PMID 15057822, PMID 22673903, PMID 15489334, PMID 15632090